Propanoate metabolism in Corynebacterium casei LMG S-19264
Subsystem of KBase model GCF_000550785.1, a genome-scale metabolic model of Corynebacterium casei LMG S-19264. It holds 9 reactions and 8 genes.
The model file names no subsystems; reactions are grouped by the subsystem or pathway that their identifiers have in BiGG, VMH, KEGG or MetaCyc, so a group may be only a fragment of its pathway.

- NAD + CoA + 3-Oxo-2-methylpropanoate <-> NADH + CO2 + Propionyl-CoA in the cytosol. 2-Methyl-3-oxopropanoate:NAD+ oxidoreductase (CoA-propanoylating) (EC 1.2.1.27), encoded by CCASEI_RS04160. KEGG R00922.
- H2O + Oxaloacetate + Propionyl-CoA -> CoA + H+ + 2-Methylcitrate in the cytosol. propanoyl-CoA:oxaloacetate C-propanoyltransferase (thioester-hydrolysing, 1-carboxyethyl-forming) (EC 2.3.3.5, 4.1.3.31), encoded by CCASEI_RS03485. KEGG R00931.
- 2-Methylcitrate <-> H2O + cis-2-Methylaconitate in the cytosol. 2-Hydroxybutane-1,2,3-tricarboxylate hydro-lyase (EC 4.2.1.79), encoded by CCASEI_RS11940 and prpD [CCASEI_RS03475]. KEGG R04424.
- Phosphate + Propionyl-CoA <-> CoA + Propionyl phosphate in the cytosol. propanoyl-CoA:phosphate propanoyltransferase (EC 2.3.1.-, 2.3.1.222, 2.3.1.8), encoded by pta [CCASEI_RS12780]. KEGG R00921.
- ATP + Propionate <-> ADP + Propionyl phosphate in the cytosol. ATP:propanoate phosphotransferase (EC 2.7.2.1, 2.7.2.15), encoded by CCASEI_RS12775. KEGG R01353.
- ATP + CoA + Propionate <-> ADP + Phosphate + Propionyl-CoA in the cytosol. Propanoate:CoA ligase (ADP-forming) (EC 6.2.1.13), encoded by CCASEI_RS04135. KEGG R00920.
- Methylisocitrate <-> Pyruvate + Succinate in the cytosol. (2S,3R)-3-hydroxybutane-1,2,3-tricarboxylate pyruvate-lyase (succinate-forming) (EC 4.1.3.30), encoded by prpB [CCASEI_RS03480]. KEGG R00409.
- PPi + Propionyladenylate -> ATP + Propionate in the cytosol. ATP:propanoate adenylyltransferase (EC 6.2.1.1, 6.2.1.17), encoded by CCASEI_RS04135. KEGG R01354.
- CoA + Propionyladenylate -> AMP + H+ + Propionyl-CoA in the cytosol. Propionyladenylate:CoA propionyltransferase (EC 6.2.1.1, 6.2.1.17), encoded by CCASEI_RS04135. KEGG R00926.